One subsystem of AGORA2 Lactobacillus plantarum ERR2221349, a genome-scale metabolic model of Lactobacillus plantarum ERR2221349, version 2.01: 21 reactions and 27 genes.
Reactions are grouped by the subsystem they have in other AGORA2 strains.

reaction | equation | compartment | EC | gene rule | PMID
Deoxyribokinase | ATP + 2-deoxy-D-ribose -> 2-deoxy-D-ribose 5-phosphate(2-) + ADP + proton | cytoplasm | 2.7.1.15 | ERR2221349.contigs.RAST.CDS.3416 or ERR2221349.contigs.RAST.CDS.2810 | -
beta-D-Glucose-6-phosphateNADP+ 1-oxoreductase | beta-D-glucose 6-phosphate + Nicotinamide adenine dinucleotide phosphate <-> 6-phospho-D-glucono-1,5-lactone + proton + Nicotinamide adenine dinucleotide phosphate - reduced | cytoplasm | 1.1.1.49 | ERR2221349.contigs.RAST.CDS.3072 | -
6-Phosphogluconolactonase | 6-phospho-D-glucono-1,5-lactone + Water -> 6-Phospho-D-gluconate + proton | cytoplasm | 3.1.1.31 | ERR2221349.contigs.RAST.CDS.1563 or ERR2221349.contigs.RAST.CDS.443 | -
Phosphogluconate Dehydrogenase | 6-Phospho-D-gluconate + Nicotinamide adenine dinucleotide phosphate -> Carbon dioxide + Nicotinamide adenine dinucleotide phosphate - reduced + D-ribulose 5-phosphate(2-) | cytoplasm | 1.1.1.351, 1.1.1.44 | ERR2221349.contigs.RAST.CDS.2964 or ERR2221349.contigs.RAST.CDS.510 | -
Ribulose 5-Phosphate 3-Epimerase | D-ribulose 5-phosphate(2-) <-> D-xylulose 5-phosphate(2-) | cytoplasm | 5.1.3.1 | ERR2221349.contigs.RAST.CDS.2893 or ERR2221349.contigs.RAST.CDS.1777 | -
Transketolase | alpha-D-Ribose 5-phosphate + D-xylulose 5-phosphate(2-) <-> Glyceraldehyde 3-phosphate + Sedoheptulose 7-phosphate | cytoplasm | 2.2.1.1 | ERR2221349.contigs.RAST.CDS.401 or ERR2221349.contigs.RAST.CDS.687 or ERR2221349.contigs.RAST.CDS.229 or ERR2221349.contigs.RAST.CDS.228 | -
Transaldolase | Glyceraldehyde 3-phosphate + Sedoheptulose 7-phosphate <-> D-Erythrose 4-phosphate + D-Fructose 6-phosphate | cytoplasm | 2.2.1.2 | ERR2221349.contigs.RAST.CDS.686 | -
Sedoheptulose 1,7-bisphosphate D-glyceraldehyde-3-phosphate-lyase | Sedoheptulose 1,7-bisphosphate <-> Dihydroxyacetone phosphate + D-Erythrose 4-phosphate | cytoplasm | 4.1.2.13 | ERR2221349.contigs.RAST.CDS.2495 | -
Transketolase | D-Erythrose 4-phosphate + D-xylulose 5-phosphate(2-) <-> D-Fructose 6-phosphate + Glyceraldehyde 3-phosphate | cytoplasm | 2.2.1.1 | ERR2221349.contigs.RAST.CDS.401 or ERR2221349.contigs.RAST.CDS.687 or ERR2221349.contigs.RAST.CDS.229 or ERR2221349.contigs.RAST.CDS.228 | -
ATPSedoheptulose 7-phosphate 1-phosphotransferase | ATP + Sedoheptulose 7-phosphate -> ADP + proton + Sedoheptulose 1,7-bisphosphate | cytoplasm | 2.7.1.11 | ERR2221349.contigs.RAST.CDS.2297 | -
D-Xylulose 5-phosphate D-glyceraldehyde-3-phosphate-lyase | hydrogenphosphate + D-xylulose 5-phosphate(2-) -> Acetyl phosphate + Glyceraldehyde 3-phosphate + Water | cytoplasm | 4.1.2.22 | ERR2221349.contigs.RAST.CDS.3090 or ERR2221349.contigs.RAST.CDS.675 | -
Ribose-5-Phosphate Isomerase | alpha-D-Ribose 5-phosphate <-> D-ribulose 5-phosphate(2-) | cytoplasm | 5.3.1.6 | ERR2221349.contigs.RAST.CDS.592 or ERR2221349.contigs.RAST.CDS.2475 or ERR2221349.contigs.RAST.CDS.1773 | -
phosphogluconate dehydrogenase, NAD-dependent | 6-Phospho-D-gluconate + Nicotinamide adenine dinucleotide -> Carbon dioxide + Nicotinamide adenine dinucleotide - reduced + D-ribulose 5-phosphate(2-) | cytoplasm | - | ERR2221349.contigs.RAST.CDS.2964 or ERR2221349.contigs.RAST.CDS.510 | -
glucose 6-phosphate dehydrogenase | D-Glucose 6-phosphate + Nicotinamide adenine dinucleotide phosphate -> 6-phospho-D-glucono-1,5-lactone + proton + Nicotinamide adenine dinucleotide phosphate - reduced | cytoplasm | - | ERR2221349.contigs.RAST.CDS.3072 | -
gluconokinase | ATP + D-gluconate -> 6-Phospho-D-gluconate + ADP + proton | cytoplasm | 2.7.1.12 | ERR2221349.contigs.RAST.CDS.511 | -
beta-D-Glucose:NAD+ 1-oxoreductase | beta D-glucose + Nicotinamide adenine dinucleotide <-> Gluconolactone + proton + Nicotinamide adenine dinucleotide - reduced | cytoplasm | 1.1.1.47 | ERR2221349.contigs.RAST.CDS.2082 | -
beta-D-Glucose:NADP+ 1-oxoreductase | beta D-glucose + Nicotinamide adenine dinucleotide phosphate <-> Gluconolactone + proton + Nicotinamide adenine dinucleotide phosphate - reduced | cytoplasm | 1.1.1.47 | ERR2221349.contigs.RAST.CDS.2082 | -
Ribokinase | ATP + D-ribose -> ADP + proton + alpha-D-Ribose 5-phosphate | cytoplasm | 2.7.1.15 | ERR2221349.contigs.RAST.CDS.3416 or ERR2221349.contigs.RAST.CDS.2810 | -
Phosphoribosylpyrophosphate Synthetase | ATP + alpha-D-Ribose 5-phosphate <-> AMP + proton + 5-Phospho-alpha-D-ribose 1-diphosphate | cytoplasm | 2.7.6.1 | ERR2221349.contigs.RAST.CDS.1913 or ERR2221349.contigs.RAST.CDS.1289 | -
Xylitol Dehydrogenase (D-Xyulose-Forming) | Nicotinamide adenine dinucleotide + xylitol <-> proton + Nicotinamide adenine dinucleotide - reduced + D-xylulose | cytoplasm | 1.1.1.9 | ERR2221349.contigs.RAST.CDS.2230 | -
Xylulokinase | ATP + D-xylulose -> ADP + proton + D-xylulose 5-phosphate(2-) | cytoplasm | 2.7.1.17 | ERR2221349.contigs.RAST.CDS.2808 | -

Subsystem: Pentose phosphate pathway